Lipoic acid metabolism - Rathayibacter toxicus 70137
KEGG pathway rtx00785
Organism: Rathayibacter toxicus 70137 (Prokaryotes > Bacteria > Actinomycetota > Rathayibacter)
Genes are placed on KEGG's reference pathway by orthology. The organism may not use every step.
Class: Metabolism > Metabolism of cofactors and vitamins

## Pyruvate oxidation, pyruvate => acetyl-CoA (module M00307, complete in this genome)
1. Pyruvate + Thiamin diphosphate => 2-(alpha-Hydroxyethyl)thiamine diphosphate. Pyruvate + Thiamin diphosphate <=> 2-(alpha-Hydroxyethyl)thiamine diphosphate + CO2 (R00014, EC 1.2.4.1). Catalysed by pyruvate dehydrogenase E1 component: TI83_05410.
2. 2-(alpha-Hydroxyethyl)thiamine diphosphate + Enzyme N6-(lipoyl)lysine <=> [Dihydrolipoyllysine-residue acetyltransferase] S-acetyldihydrolipoyllysine + Thiamin diphosphate (R03270, EC 1.2.4.1). Catalysed by pyruvate dehydrogenase E1 component: TI83_05410.
3. [Dihydrolipoyllysine-residue acetyltransferase] S-acetyldihydrolipoyllysine => Acetyl-CoA + Enzyme N6-(dihydrolipoyl)lysine. Acetyl-CoA + Enzyme N6-(dihydrolipoyl)lysine <=> CoA + [Dihydrolipoyllysine-residue acetyltransferase] S-acetyldihydrolipoyllysine (R02569, EC 2.3.1.12). Catalysed by pyruvate dehydrogenase E2 component (dihydrolipoyllysine-residue acetyltransferase): TI83_06215.
- Alternative to steps 1-3: Pyruvate => Acetyl-CoA. Pyruvate + CoA + NAD+ <=> Acetyl-CoA + CO2 + NADH + H+ (R00209, EC 1.2.1.104). Catalysed by pyruvate dehydrogenase E1 component: TI83_05410; dihydrolipoyl dehydrogenase: TI83_00490; pyruvate dehydrogenase E2 component (dihydrolipoyllysine-residue acetyltransferase): TI83_06215.
4. Enzyme N6-(dihydrolipoyl)lysine <=> Enzyme N6-(lipoyl)lysine. Enzyme N6-(dihydrolipoyl)lysine + NAD+ <=> Enzyme N6-(lipoyl)lysine + NADH + H+ (R07618, EC 1.8.1.4). Catalysed by dihydrolipoyl dehydrogenase: TI83_00490.

## Glycine cleavage system (module M00621, complete in this genome)
1. Glycine + Lipoylprotein <=> [Protein]-S8-aminomethyldihydrolipoyllysine + CO2 (R03425, EC 1.4.4.2). Catalysed by glycine cleavage system P protein (glycine dehydrogenase): TI83_08170.
2. [Protein]-S8-aminomethyldihydrolipoyllysine + Tetrahydrofolate <=> Dihydrolipoylprotein + 5,10-Methylenetetrahydrofolate + Ammonia (R04125, EC 2.1.2.10). Catalysed by glycine cleavage system T protein (aminomethyltransferase): TI83_08180.
3. Dihydrolipoylprotein <=> Lipoylprotein. Dihydrolipoylprotein + NAD+ <=> Lipoylprotein + NADH + H+ (R03815, EC 1.8.1.4). Catalysed by dihydrolipoyl dehydrogenase: TI83_00490.
4. From the substrate of step 2: Glycine + Tetrahydrofolate => Ammonia + 5,10-Methylenetetrahydrofolate. Glycine + Tetrahydrofolate + NAD+ <=> 5,10-Methylenetetrahydrofolate + Ammonia + CO2 + NADH + H+ (R01221, EC 1.4.1.27). Catalysed by glycine cleavage system P protein (glycine dehydrogenase): TI83_08170; dihydrolipoyl dehydrogenase: TI83_00490; glycine cleavage system T protein (aminomethyltransferase): TI83_08180; glycine cleavage system H protein: TI83_08175.

## Lipoic acid biosynthesis, plants and bacteria, octanoyl-ACP => dihydrolipoyl-E2/H (module M00881, partly present)
1. Octanoyl-[acp] => [Lipoyl-carrier protein E2]-N6-octanoyl-L-lysine. Reaction R12427. No gene is listed for this step.
2. [Lipoyl-carrier protein E2]-N6-octanoyl-L-lysine => Enzyme N6-(dihydrolipoyl)lysine. [Lipoyl-carrier protein E2]-N6-octanoyl-L-lysine + [Fe-S] cluster scaffold protein carrying a [4Fe-4S]2+ cluster + 2 S-Adenosyl-L-methionine + 2 Reduced [2Fe-2S] ferredoxin + 8 H+ <=> Enzyme N6-(dihydrolipoyl)lysine + [Fe-S] cluster scaffold protein + 2 Hydrogen sulfide + 4 Fe2+ + 2 L-Methionine + 2 5'-Deoxyadenosine + 2 Oxidized [2Fe-2S] ferredoxin (R12423, EC 2.8.1.8). Catalysed by lipoyl synthase: TI83_05570.
3. From the substrate of step 1: Octanoyl-[acp] => [Glycine cleavage system H]-N6-octanoyl-L-lysine. Reaction R12428. No gene is listed for this step.
4. [Glycine cleavage system H]-N6-octanoyl-L-lysine => Dihydrolipoylprotein. [Glycine cleavage system H]-N6-octanoyl-L-lysine + [Fe-S] cluster scaffold protein carrying a [4Fe-4S]2+ cluster + 2 S-Adenosyl-L-methionine + 2 Reduced [2Fe-2S] ferredoxin + 8 H+ <=> Dihydrolipoylprotein + [Fe-S] cluster scaffold protein + 2 Hydrogen sulfide + 4 Fe2+ + 2 L-Methionine + 2 5'-Deoxyadenosine + 2 Oxidized [2Fe-2S] ferredoxin (R12424, EC 2.8.1.8). Catalysed by lipoyl synthase: TI83_05570.

## Further reactions
- Links Enzyme N6-(dihydrolipoyl)lysine + 2-Methylpropanoyl-CoA and [Dihydrolipoyllysine-residue (2-methylpropanoyl)transferase] S-(2-methylpropanoyl)dihydrolipoyllysine. 2-Methylpropanoyl-CoA + Enzyme N6-(dihydrolipoyl)lysine <=> CoA + [Dihydrolipoyllysine-residue (2-methylpropanoyl)transferase] S-(2-methylpropanoyl)dihydrolipoyllysine (R02662, EC 2.3.1.168). Catalysed by 2-oxoisovalerate dehydrogenase E2 component (dihydrolipoyl transacylase): TI83_01595.
- Links Enzyme N6-(dihydrolipoyl)lysine + (S)-2-Methylbutanoyl-CoA and [Dihydrolipoyllysine-residue (2-methylpropanoyl)transferase] S-(2-methylbutanoyl)dihydrolipoyllysine. (S)-2-Methylbutanoyl-CoA + Enzyme N6-(dihydrolipoyl)lysine <=> CoA + [Dihydrolipoyllysine-residue (2-methylpropanoyl)transferase] S-(2-methylbutanoyl)dihydrolipoyllysine (R03174, EC 2.3.1.168). Catalysed by 2-oxoisovalerate dehydrogenase E2 component (dihydrolipoyl transacylase): TI83_01595.
- Links Enzyme N6-(dihydrolipoyl)lysine + 3-Methylbutanoyl-CoA and [Dihydrolipoyllysine-residue (2-methylpropanoyl)transferase] S-(3-methylbutanoyl)dihydrolipoyllysine. 3-Methylbutanoyl-CoA + Enzyme N6-(dihydrolipoyl)lysine <=> CoA + [Dihydrolipoyllysine-residue (2-methylpropanoyl)transferase] S-(3-methylbutanoyl)dihydrolipoyllysine (R04097, EC 2.3.1.168). Catalysed by 2-oxoisovalerate dehydrogenase E2 component (dihydrolipoyl transacylase): TI83_01595.
- 2-Oxoglutarate + Thiamin diphosphate => 3-Carboxy-1-hydroxypropyl-ThPP. 2-Oxoglutarate + Thiamin diphosphate <=> 3-Carboxy-1-hydroxypropyl-ThPP + CO2 (R00621, EC 1.2.4.2). Catalysed by multifunctional 2-oxoglutarate metabolism enzyme: kgd (TI83_08480).
- 3-Carboxy-1-hydroxypropyl-ThPP + Enzyme N6-(lipoyl)lysine <=> [Dihydrolipoyllysine-residue succinyltransferase] S-succinyldihydrolipoyllysine + Thiamin diphosphate (R03316, EC 1.2.4.2). Catalysed by multifunctional 2-oxoglutarate metabolism enzyme: kgd.
- Links Thiamin diphosphate + 3-Methyl-2-oxobutanoic acid and 2-Methyl-1-hydroxypropyl-ThPP. 3-Methyl-2-oxobutanoic acid + Thiamin diphosphate <=> 2-Methyl-1-hydroxypropyl-ThPP + CO2 (R07599, EC 1.2.4.4). Catalysed by 2-oxoisovalerate dehydrogenase E1 component subunit alpha: TI83_01585; 2-oxoisovalerate dehydrogenase E1 component subunit beta: TI83_04745, TI83_01590.
- Links 2-Methyl-1-hydroxypropyl-ThPP + Enzyme N6-(lipoyl)lysine and Thiamin diphosphate + [Dihydrolipoyllysine-residue (2-methylpropanoyl)transferase] S-(2-methylpropanoyl)dihydrolipoyllysine. 2-Methyl-1-hydroxypropyl-ThPP + Enzyme N6-(lipoyl)lysine <=> [Dihydrolipoyllysine-residue (2-methylpropanoyl)transferase] S-(2-methylpropanoyl)dihydrolipoyllysine + Thiamin diphosphate (R07600, EC 1.2.4.4). Catalysed by 2-oxoisovalerate dehydrogenase E1 component subunit alpha: TI83_01585; 2-oxoisovalerate dehydrogenase E1 component subunit beta: TI83_04745, TI83_01590.
- Links Thiamin diphosphate + 4-Methyl-2-oxopentanoate and 3-Methyl-1-hydroxybutyl-ThPP. 4-Methyl-2-oxopentanoate + Thiamin diphosphate <=> 3-Methyl-1-hydroxybutyl-ThPP + CO2 (R07601, EC 1.2.4.4). Catalysed by 2-oxoisovalerate dehydrogenase E1 component subunit alpha: TI83_01585; 2-oxoisovalerate dehydrogenase E1 component subunit beta: TI83_04745, TI83_01590.
- Links 3-Methyl-1-hydroxybutyl-ThPP + Enzyme N6-(lipoyl)lysine and Thiamin diphosphate + [Dihydrolipoyllysine-residue (2-methylpropanoyl)transferase] S-(3-methylbutanoyl)dihydrolipoyllysine. 3-Methyl-1-hydroxybutyl-ThPP + Enzyme N6-(lipoyl)lysine <=> [Dihydrolipoyllysine-residue (2-methylpropanoyl)transferase] S-(3-methylbutanoyl)dihydrolipoyllysine + Thiamin diphosphate (R07602, EC 1.2.4.4). Catalysed by 2-oxoisovalerate dehydrogenase E1 component subunit alpha: TI83_01585; 2-oxoisovalerate dehydrogenase E1 component subunit beta: TI83_04745, TI83_01590.
- Links Thiamin diphosphate + (S)-3-Methyl-2-oxopentanoic acid and 2-Methyl-1-hydroxybutyl-ThPP. (S)-3-Methyl-2-oxopentanoic acid + Thiamin diphosphate <=> 2-Methyl-1-hydroxybutyl-ThPP + CO2 (R07603, EC 1.2.4.4). Catalysed by 2-oxoisovalerate dehydrogenase E1 component subunit alpha: TI83_01585; 2-oxoisovalerate dehydrogenase E1 component subunit beta: TI83_04745, TI83_01590.
- Links 2-Methyl-1-hydroxybutyl-ThPP + Enzyme N6-(lipoyl)lysine and Thiamin diphosphate + [Dihydrolipoyllysine-residue (2-methylpropanoyl)transferase] S-(2-methylbutanoyl)dihydrolipoyllysine. 2-Methyl-1-hydroxybutyl-ThPP + Enzyme N6-(lipoyl)lysine <=> [Dihydrolipoyllysine-residue (2-methylpropanoyl)transferase] S-(2-methylbutanoyl)dihydrolipoyllysine + Thiamin diphosphate (R07604, EC 1.2.4.4). Catalysed by 2-oxoisovalerate dehydrogenase E1 component subunit alpha: TI83_01585; 2-oxoisovalerate dehydrogenase E1 component subunit beta: TI83_04745, TI83_01590.
- [Dihydrolipoyllysine-residue succinyltransferase] S-succinyldihydrolipoyllysine => Succinyl-CoA + Enzyme N6-(dihydrolipoyl)lysine. Succinyl-CoA + Enzyme N6-(dihydrolipoyl)lysine <=> CoA + [Dihydrolipoyllysine-residue succinyltransferase] S-succinyldihydrolipoyllysine (R02570, EC 2.3.1.61). Catalysed by multifunctional 2-oxoglutarate metabolism enzyme: kgd.
- (R)-Lipoate => Lipoyl-AMP. ATP + (R)-Lipoate <=> Diphosphate + Lipoyl-AMP (R07770, EC 6.3.1.20). Catalysed by lipoate---protein ligase: TI83_02375.
- Octanoic acid => [Lipoyl-carrier protein E2]-N6-octanoyl-L-lysine. ATP + Octanoic acid + Lipoyl-carrier protein E2 <=> [Lipoyl-carrier protein E2]-N6-octanoyl-L-lysine + AMP + Diphosphate (R12429, EC 6.3.1.20). Catalysed by lipoate---protein ligase: TI83_02375.
- (R)-Lipoate => Lipoylprotein. ATP + (R)-Lipoate + Glycine cleavage system H <=> Lipoylprotein + AMP + Diphosphate (R12433, EC 6.3.1.20). Catalysed by lipoate---protein ligase: TI83_02375.
- Dihydrolipoate => Dihydrolipoyl-AMP. ATP + Dihydrolipoate <=> Dihydrolipoyl-AMP + Diphosphate (R12434). Catalysed by lipoate---protein ligase: TI83_02375.
- (R)-Lipoate => Enzyme N6-(lipoyl)lysine. ATP + (R)-Lipoate + Lipoyl-carrier protein E2 <=> Enzyme N6-(lipoyl)lysine + AMP + Diphosphate (R12449, EC 6.3.1.20). Catalysed by lipoate---protein ligase: TI83_02375.

## Modules complete in this genome
- Glycine cleavage system (M00621)
- Pyruvate oxidation, pyruvate => acetyl-CoA (M00307)
